One subsystem of Path2Models BMID000000141868, a genome-scale metabolic model of Microlunatus phosphovorus (strain ATCC 700054 / DSM 10555 / JCM 9379 / NBRC 101784 / NCIMB 13414 / VKM Ac-1990 / NM-1): 36 reactions and 23 genes.
The model assigns no subsystems; reactions are grouped by the KEGG pathway of their KEGG reaction, so a group may be only a fragment of its pathway. Arrows are two-way because the pipeline did not curate directions.

reaction | equation | compartment | EC | gene rule | PMID
R07765 | H(+) + NADH(2-) + (2E)-Octadecenoyl-[acp] <=> Octadecanoyl-[acyl-carrier protein] + NAD(+) | intracellular | 1.3.1.93 | MLP_14730 | -
Hexadecanoyl-[acyl-carrier protein]:malonyl-CoA C-acyltransferase(decarboxylating, oxoacyl- and enoyl-reducing) | H(+) + NADH(2-) + trans-Hexadec-2-enoyl-[acp] <=> NAD(+) + palmitoyl-[acyl-carrier protein] | intracellular | 1.3.1.9, 2.3.1.86 | MLP_14730 | -
R07762 | CO(2) + 3-Oxostearoyl-[acp] + holo-[acyl-carrier protein] <=> carboxyacetyl-[acyl-carrier protein] + palmitoyl-[acyl-carrier protein] | intracellular | 2.3.1.179, 2.3.1.199, 2.3.1.41 | MLP_02560 or MLP_33250 | -
Hexadecanoyl-[acyl-carrier protein:malonyl-CoA C-acyltransferase(decarboxylating, oxoacyl- and enoyl-reducing and thioester-hydrolysing) | H(+) + trans-Hexadec-2-enoyl-[acp] + NADPH <=> NADP(+) + palmitoyl-[acyl-carrier protein] | intracellular | 1.3.1.10, 2.3.1.85 | MLP_14730 | -
R07763 | H(+) + 3-Oxostearoyl-[acp] + NADPH <=> 3-Hydroxyoctadecanoyl-[acp] + NADP(+) | intracellular | 1.1.1.100 | MLP_08720 or MLP_12990 or MLP_14640 or MLP_14720 or MLP_16230 or MLP_37030 | -
(3R)-3-Hydroxypalmitoyl-[acyl-carrier-protein]:NADP+ oxidoreductase | H(+) + 3-oxopalmitoyl-[acyl-carrier protein] + NADPH <=> (3R)-3-Hydroxypalmitoyl-[acyl-carrier protein] + NADP(+) | intracellular | 1.1.1.100, 2.3.1.85, 2.3.1.86 | MLP_08720 or MLP_12990 or MLP_14640 or MLP_14720 or MLP_16230 or MLP_37030 | -
(3R)-3-Hydroxytetradecanoyl-[acyl-carrier-protein]:NADP+ oxidoreductase | H(+) + 3-Oxotetradecanoyl-[acp] + NADPH <=> (3R)-3-Hydroxytetradecanoyl-[acyl-carrier protein] + NADP(+) | intracellular | 1.1.1.100, 2.3.1.85, 2.3.1.86 | MLP_08720 or MLP_12990 or MLP_14640 or MLP_14720 or MLP_16230 or MLP_37030 | -
(3R)-3-Hydroxydodecanoyl-[acyl-carrier-protein]:NADP+ oxidoreductase | H(+) + 3-Oxododecanoyl-[acp] + NADPH <=> (R)-3-Hydroxydodecanoyl-[acp] + NADP(+) | intracellular | 1.1.1.100, 2.3.1.85, 2.3.1.86 | MLP_08720 or MLP_12990 or MLP_14640 or MLP_14720 or MLP_16230 or MLP_37030 | -
(3R)-3-Hydroxydecanoyl-[acyl-carrier-protein]:NADP+ oxidoreductase | H(+) + 3-Oxodecanoyl-[acp] + NADPH <=> (3R)-3-Hydroxydecanoyl-[acyl-carrier protein] + NADP(+) | intracellular | 1.1.1.100, 2.3.1.85, 2.3.1.86 | MLP_08720 or MLP_12990 or MLP_14640 or MLP_14720 or MLP_16230 or MLP_37030 | -
(3R)-3-Hydroxyoctanoyl-[acyl-carrier-protein]:NADP+ oxidoreductase | H(+) + 3-Oxooctanoyl-[acp] + NADPH <=> (3R)-3-Hydroxyoctanoyl-[acyl-carrier protein] + NADP(+) | intracellular | 1.1.1.100, 2.3.1.85, 2.3.1.86 | MLP_08720 or MLP_12990 or MLP_14640 or MLP_14720 or MLP_16230 or MLP_37030 | -
(3R)-3-Hydroxyhexanoyl-[acyl-carrier-protein]:NADP+ oxidoreductase | H(+) + 3-Oxohexanoyl-[acp] + NADPH <=> (R)-3-Hydroxyhexanoyl-[acp] + NADP(+) | intracellular | 1.1.1.100, 2.3.1.85, 2.3.1.86 | MLP_08720 or MLP_12990 or MLP_14640 or MLP_14720 or MLP_16230 or MLP_37030 | -
(3R)-3-Hydroxybutanoyl-[acyl-carrier protein]:NADP+ oxidoreductase | H(+) + acetoacetyl-[acyl-carrier protein] + NADPH <=> NADP(+) + (3R)-3-Hydroxybutanoyl-[acyl-carrier protein] | intracellular | 1.1.1.100, 2.3.1.85, 2.3.1.86 | MLP_08720 or MLP_12990 or MLP_14640 or MLP_14720 or MLP_16230 or MLP_37030 | -
Tetradecanoyl-[acyl-carrier protein]:malonyl-CoA C-acyltransferase(decarboxylating, oxoacyl- and enoyl-reducing and thioester-hydrolysing) | H(+) + trans-Tetradec-2-enoyl-[acp] + NADPH <=> NADP(+) + myristoyl-[acyl-carrier protein] | intracellular | 1.3.1.10, 2.3.1.85 | MLP_14730 | -
Tetradecanoyl-[acyl-carrier protein]:malonyl-[acyl-carrier-protein] C-acyltransferase (decarboxylating) | CO(2) + 3-oxopalmitoyl-[acyl-carrier protein] + holo-[acyl-carrier protein] <=> carboxyacetyl-[acyl-carrier protein] + myristoyl-[acyl-carrier protein] | intracellular | 2.3.1.179, 2.3.1.180, 2.3.1.41, 2.3.1.85, 2.3.1.86 | MLP_02560 or MLP_33250 | -
Acyl-[acyl-carrier-protein]:malonyl-[acyl-carrier-protein] C-acyltransferase (decarboxylating) | acetyl-[acyl-carrier protein] + carboxyacetyl-[acyl-carrier protein] <=> acetoacetyl-[acyl-carrier protein] + CO(2) + holo-[acyl-carrier protein] | intracellular | 2.3.1.179, 2.3.1.180, 2.3.1.41, 2.3.1.85, 2.3.1.86 | MLP_42120 or MLP_50950 or MLP_02560 or MLP_33250 | -
acetyl-CoA:[acyl-carrier-protein] S-acetyltransferase | CoA + acetyl-[acyl-carrier protein] <=> acetyl-CoA(4-) + holo-[acyl-carrier protein] | intracellular | 2.3.1.179, 2.3.1.180, 2.3.1.38, 2.3.1.41, 2.3.1.85, 2.3.1.86 | MLP_42120 or MLP_50950 or MetaCyc_GHBY_1064_MONOMER or MetaCyc_GHBY_1065_MONOMER | -
dodecanoyl-[acyl-carrier-protein]:malonyl-[acyl-carrier-protein] C-acyltransferase (decarboxylating) | CO(2) + 3-Oxotetradecanoyl-[acp] + holo-[acyl-carrier protein] <=> carboxyacetyl-[acyl-carrier protein] + a dodecanoyl-[acp] | intracellular | 2.3.1.179, 2.3.1.180, 2.3.1.41, 2.3.1.85, 2.3.1.86 | MLP_02560 or MLP_33250 | -
Dodecanoyl-[acyl-carrier protein]:malonyl-CoA C-acyltransferase(decarboxylating, oxoacyl- and enoyl-reducing) | H(+) + NADH(2-) + trans-Dodec-2-enoyl-[acp] <=> a dodecanoyl-[acp] + NAD(+) | intracellular | 1.3.1.9, 2.3.1.86 | MLP_14730 | -
Dodecanoyl-[acyl-carrier protein]: malonyl-CoA C-acyltransferase(decarboxylating, oxoacyl- and enoyl-reducing and thioester-hydrolysing) | H(+) + trans-Dodec-2-enoyl-[acp] + NADPH <=> NADP(+) + a dodecanoyl-[acp] | intracellular | 1.3.1.10, 2.3.1.85 | MLP_14730 | -
Dodecanoyl-[acyl-carrier-protein] hydrolase | H2O + a dodecanoyl-[acp] <=> H(+) + laurate + holo-[acyl-carrier protein] | intracellular | 3.1.2.14, 3.1.2.21 | - | -
Decanoyl-[acyl-carrier protein]:malonyl-[acyl-carrier-protein] C-acyltransferase (decarboxylating) | CO(2) + 3-Oxododecanoyl-[acp] + holo-[acyl-carrier protein] <=> decanoyl-[acyl-carrier protein] + carboxyacetyl-[acyl-carrier protein] | intracellular | 2.3.1.179, 2.3.1.180, 2.3.1.41, 2.3.1.85, 2.3.1.86 | MLP_02560 or MLP_33250 | -
Decanoyl-[acyl-carrier protein]:malonyl-CoA C-acyltransferase(decarboxylating, oxoacyl- and enoyl-reducing) | H(+) + NADH(2-) + trans-Dec-2-enoyl-[acp] <=> decanoyl-[acyl-carrier protein] + NAD(+) | intracellular | 1.3.1.9, 2.3.1.86 | MLP_14730 | -
Decanoyl-[acyl-carrier protein]:malonyl-CoA C-acyltransferase(decarboxylating, oxoacyl- and enoyl-reducing and thioester-hydrolysing) | H(+) + trans-Dec-2-enoyl-[acp] + NADPH <=> decanoyl-[acyl-carrier protein] + NADP(+) | intracellular | 1.3.1.10, 2.3.1.85 | MLP_14730 | -
Octanoyl-[acyl-carrier protein]:malonyl-CoA C-acyltransferase(decarboxylating, oxoacyl- and enoyl-reducing and thioester-hydrolysing) | H(+) + trans-Oct-2-enoyl-[acp] + NADPH <=> NADP(+) + octanoyl-[acyl-carrier protein] | intracellular | 1.3.1.10, 2.3.1.85 | MLP_14730 | -
Hexanoyl-[acyl-carrier protein]:oxoacyl- and enoyl-reducing and thioester-hydrolysing) | H(+) + trans-Hex-2-enoyl-[acp] + NADPH <=> Hexanoyl-[acp] + NADP(+) | intracellular | 1.3.1.10, 2.3.1.85 | MLP_14730 | -
hexanoyl-[acyl-carrier protein]:malonyl-[acyl-carrier-protein] C-acyltransferase (decarboxylating) | CO(2) + 3-Oxooctanoyl-[acp] + holo-[acyl-carrier protein] <=> carboxyacetyl-[acyl-carrier protein] + Hexanoyl-[acp] | intracellular | 2.3.1.179, 2.3.1.180, 2.3.1.41, 2.3.1.85, 2.3.1.86 | MLP_02560 or MLP_33250 | -
Hexanoyl-[acyl-carrier protein]:malonyl-CoA C-acyltransferase(decarboxylating, oxoacyl- and enoyl-reducing) | H(+) + NADH(2-) + trans-Hex-2-enoyl-[acp] <=> Hexanoyl-[acp] + NAD(+) | intracellular | 1.3.1.9, 2.3.1.86 | MLP_14730 | -
Tetradecanoyl-[acyl-carrier protein]:malonyl-CoA C-acyltransferase(decarboxylating, oxoacyl- and enoyl-reducing) | H(+) + NADH(2-) + trans-Tetradec-2-enoyl-[acp] <=> myristoyl-[acyl-carrier protein] + NAD(+) | intracellular | 1.3.1.9, 2.3.1.86 | MLP_14730 | -
Octanoyl-[acyl-carrier protein]:malonyl-CoA C-acyltransferase(decarboxylating, oxoacyl- and enoyl-reducing) | H(+) + NADH(2-) + trans-Oct-2-enoyl-[acp] <=> NAD(+) + octanoyl-[acyl-carrier protein] | intracellular | 1.3.1.9, 2.3.1.86 | MLP_14730 | -
Butyryl-[acyl-carrier protein]:malonyl-CoA C-acyltransferase(decarboxylating, oxoacyl- and enoyl-reducing) | H(+) + NADH(2-) + But-2-enoyl-[acyl-carrier protein] <=> Butyryl-[acp] + NAD(+) | intracellular | 1.3.1.9, 2.3.1.86 | MLP_14730 | -
butyryl-[acyl-carrier protein]:malonyl-[acyl-carrier-protein] C-acyltransferase (decarboxylating) | CO(2) + 3-Oxohexanoyl-[acp] + holo-[acyl-carrier protein] <=> carboxyacetyl-[acyl-carrier protein] + Butyryl-[acp] | intracellular | 2.3.1.179, 2.3.1.180, 2.3.1.41, 2.3.1.85, 2.3.1.86 | MLP_02560 or MLP_33250 | -
Butyryl-[acyl-carrier protein]:malonyl-CoA C-acyltransferase(decarboxylating, oxoacyl- and enoyl-reducing and thioester-hydrolysing) | H(+) + But-2-enoyl-[acyl-carrier protein] + NADPH <=> Butyryl-[acp] + NADP(+) | intracellular | 1.3.1.10 | MLP_14730 | -
Octanoyl-[acyl-carrier protein]:malonyl-[acyl-carrier-protein] C-acyltransferase (decarboxylating) | CO(2) + 3-Oxodecanoyl-[acp] + holo-[acyl-carrier protein] <=> carboxyacetyl-[acyl-carrier protein] + octanoyl-[acyl-carrier protein] | intracellular | 2.3.1.179, 2.3.1.180, 2.3.1.41, 2.3.1.85, 2.3.1.86 | MLP_02560 or MLP_33250 | -
Malonyl-CoA:[acyl-carrier-protein] S-malonyltransferase | CoA + carboxyacetyl-[acyl-carrier protein] <=> malonyl-CoA(5-) + holo-[acyl-carrier protein] | intracellular | 2.3.1.0, 2.3.1.39, 2.3.1.85, 2.3.1.86 | MLP_33230 | -
Acetyl-CoA:carbon-dioxide ligase (ADP-forming) | H(+) + malonyl-CoA(5-) + ADP + phosphate <=> acetyl-CoA(4-) + ATP + bicarbonate | intracellular | 6.4.1.2 | MLP_13830 or MLP_19880 | -
Palmitate:CoA ligase (AMP-forming) | diphosphate(3-) + AMP + palmitoyl-CoA <=> palmitate + CoA + ATP | intracellular | 6.2.1.12, 6.2.1.3 | MLP_10570 or MLP_37040 or MLP_48040 or MetaCyc_GHBY_2241_MONOMER or MetaCyc_GHBY_4830_MONOMER or MetaCyc_GHBY_4913_MONOMER or MetaCyc_GHBY_5126_MONOMER | -

Subsystem: Fatty acid biosynthesis